Arginine and proline metabolism in Alistipes indistinctus
Subsystem of 626932.184 (emmamglass/ProbioticsAndWomensHealth), a genome-scale metabolic model of Alistipes indistinctus. It holds 23 reactions and 21 genes.
The model file names no subsystems; reactions are grouped by the subsystem or pathway that their identifiers have in BiGG, VMH, KEGG or MetaCyc, so a group may be only a fragment of its pathway.
The model names genes by KEGG entries, such as ald:GFH31_06550. These are probably homologs, not this organism's own genes.

1. 2-N-acetyl-L-ornithine:2-oxoglutarate 5-aminotransferase, EC 2.6.1.11
   N-Acetylornithine + 2-Oxoglutarate <=> 2-Acetamido-5-oxopentanoate + L-Glutamate  (cytosol)
   Genes: ald:GFH31_06550 or ald:GFH31_05225

2. ATP-L-glutamate 5-phosphotransferase, EC 2.7.2.11
   ATP + L-Glutamate <=> L-Glutamyl 5-phosphate + ADP  (cytosol)
   Genes: ald:GFH31_09025

3. Glutamate-5-Semialdehyde Dehydrogenase, Glyoxysome, EC 1.2.1.41
   NADPH + H+ + L-Glutamyl 5-phosphate => L-Glutamate5-semialdehyde + NADP + Phosphate  (cytosol)
   Genes: ald:GFH31_09020

4. L-erythro-4-Hydroxyglutamate:2-oxoglutarate aminotransferase, EC 2.6.1.1, 2.6.1.23
   (2S,4R)-2-amino-4-hydroxypentanedioate + 2-Oxoglutarate <=> (2R)-2-hydroxy-4-oxopentanedioate + L-Glutamate  (cytosol)
   Genes: ald:GFH31_05540 or tpe:Tpen_1664

5. Amino-Acid N-Acetyltransferase, EC 2.3.1.1
   Acetyl-CoA + L-Glutamate => CoA + H+ + N-Acetyl-L-glutamate  (cytosol)
   Genes: pmx:PERMA_1160 or hea:HL652_00765

6. ACETYLGLUTKIN-RXN, EC 2.7.2.8
   N-Acetyl-L-glutamate + ATP <=> n-acetylglutamyl-phosphate + ADP  (cytosol)
   Genes: ald:GFH31_05220

7. N-Acetyl-G-Glutamyl-Phosphate Reductase, Irreversible, Mitochondrial, EC 1.2.1.38
   NADPH + H+ + n-acetylglutamyl-phosphate <=> NADP + Phosphate + 2-Acetamido-5-oxopentanoate  (cytosol)
   Genes: ald:GFH31_05230

8. ARGDC, EC 4.1.1.19
   L-Arginine + H+ <=> Agmatine + CO2  (cytosol)
   Genes: ald:GFH31_00605

9. Agmatinase, EC 3.5.3.11
   H2O + Agmatine => Urea + Putrescine  (cytosol)
   Genes: ald:GFH31_04010

10. Acetyl-Coa:Putrescine N-Acetyltransferase, EC 2.3.1.57
   Acetyl-CoA + Putrescine => N-Acetylputrescine + CoA + H+  (cytosol)
   Genes: ald:GFH31_07465 or bpro:PMF13cell1_00228

11. N4-Acetylaminobutanal:NAD+ oxidoreductase, EC 1.2.1.3
   N4-Acetylaminobutanal + H2O + NAD <=> 4-Acetamidobutanoate + NADH + 2 H+  (cytosol)
   Genes: ash:AL1_16690

12. 4-Aminobutyraldehyde:NAD+ oxidoreductase, EC 1.2.1.3
   4-Aminobutanal + H2O + NADP <=> GABA + NADPH + 2 H+  (cytosol)
   Genes: ash:AL1_16690

13. 1-pyrroline dehydrogenase, EC 1.2.1.-, 1.2.1.19, 1.2.1.3
   H2O + NAD + 4-Aminobutanal <=> NADH + 2 H+ + GABA  (cytosol)
   Genes: ash:AL1_16690

14. 4-Guanidinobutanamide amidohydrolase, EC 3.5.1.4
   4-Guanidinobutanamide + H2O => 4-Guanidinobutanoate + NH3  (cytosol)
   Genes: lagg:B0E33_10030

15. N-acetyl-L-citrulline amidohydrolase, EC 3.5.1.16
   N-Acetyl-L-citrulline + H2O <=> Acetate + Citrulline  (cytosol)
   Genes: ald:GFH31_11745

16. 2-N-acetyl-L-ornithine amidohydrolase, EC 3.5.1.14, 3.5.1.16
   H2O + N-Acetylornithine <=> Acetate + Ornithine  (cytosol)
   Genes: ald:GFH31_11745

17. Ornithine Decarboxylase, EC 4.1.1.17
   Ornithine + H+ => Putrescine + CO2  (cytosol)
   Genes: nsh:GXM_10276

18. L-Ornithine Ammonia-Lyase (Cyclizing; L-Proline-Forming), EC 4.3.1.12
   Ornithine => L-Proline + NH3  (cytosol)
   Genes: lib:E4T55_13080

19. 1-pyrroline-5-carboxylate reductase, EC 1.5.1.2
   NADP + L-Proline <=> 1-Pyrroline-5-carboxylate + NADPH + 2 H+  (cytosol)
   Genes: ald:GFH31_09030

20. 1-pyrroline-5-carboxylate reductase, EC 1.5.1.2
   NAD + L-Proline <=> NADH + 2 H+ + 1-Pyrroline-5-carboxylate  (cytosol)
   Genes: ald:GFH31_09030

21. Carbamoyl-phosphate:L-ornithine carbamoyltransferase, EC 2.1.3.3
   Ornithine + Carbamoylphosphate => Phosphate + H+ + Citrulline  (cytosol)
   Genes: ald:GFH31_03185

22. HPROa, EC 1.5.1.2
   trans-4-Hydroxy-L-proline + NAD <=> 3-Hydroxy-L-1-pyrroline-5-carboxylate + NADH + 2 H+  (cytosol)
   Genes: ald:GFH31_09030

23. L-hydroxyproline dehydrogenase (NADP), EC 1.5.1.2
   NADP + trans-4-Hydroxy-L-proline <=> NADPH + 2 H+ + 3-Hydroxy-L-1-pyrroline-5-carboxylate  (cytosol)
   Genes: ald:GFH31_09030